One subsystem of NCI_H226 (SysBioChalmers/EnzymeConstrained_humanModels), a genome-scale metabolic model of Homo sapiens: 34 reactions and 31 genes.

reaction | equation | compartment | EC | gene rule | PMID
HMR_0457 | ATP + glycerate → 3-phospho-D-glycerate + ADP + H+ | cytosol | 2.7.1.31 | GLYCTK | 16753811, 216417, 2537226, 6252205
HMR_3839 | 3-phospho-D-glycerate + NAD+ ⇌ 3-phosphonooxypyruvate + H+ + NADH | cytosol | 1.1.1.95 | PHGDH or UBAC2 | 14645240
HMR_3841 | 3-phosphonooxypyruvate + glutamate ⇌ 3-phosphoserine + AKG | cytosol | 2.6.1.52 | PSAT1 | 12633500, 6089514
HMR_3843 | 3-phosphoserine + H2O → Pi + serine | cytosol | 3.1.3.3 | VPS29 or PSPH | 4307821
HMR_3845 | serine + THF ⇌ 5,10-methylene-THF + glycine + H2O | cytosol | 2.1.2.1 | SHMT1 | 10762066, 6821365, 8505317
HMR_4582 | arginine + glycine ⇌ guanidinoacetate + ornithine | cytosol | 2.1.4.1 | GATM | 15465786, 9148748
HMR_3883 | serine → H+ + NH3 + pyruvate | cytosol | 4.3.1.17, 4.3.1.19 | SDSL or SRR | 4433562
HMR_4198 | pyruvate + serine → alanine + hydroxypyruvate | cytosol | 2.6.1.51 | AGXT | 10347152, 6469715
HMR_4199 | H2O + N-acetyl-L-alanine ⇌ acetate + alanine | cytosol | 3.5.1.14 | ABHD14A-ACY1 or ACY1 | 9518469
HMR_4200 | serine → dehydroalanine + H2O | cytosol | 4.3.1.17, 4.3.1.19 | SDSL or SRR | 4433562
HMR_3974 | dehydroalanine + H2O → H+ + NH3 + pyruvate | cytosol | 4.3.1.17, 4.3.1.19 | SDSL or SRR | 15618015, 4156834
HMR_0460 | ATP + glycerate → 3-phospho-D-glycerate + ADP + H+ | mitochondria | 2.7.1.31 | GLYCTK | 16753811, 216417, 2537226, 6252205
HMR_3752 | FADH2 + methacrylyl-CoA ⇌ FAD + isobutyryl-CoA | mitochondria | 1.3.8.5 | ACADSB | -
HMR_3770 | 3-methylcrotonyl-CoA + FADH2 ⇌ FAD + isovaleryl-CoA | mitochondria | 1.3.8.5 | ACADSB | -
HMR_3784 | 2-methylbutyryl-CoA + FAD ⇌ FADH2 + tiglyl-CoA | mitochondria | 1.3.8.5 | ACADSB | -
HMR_3847 | CoA + L-2-amino-3-oxobutanoic acid ⇌ acetyl-CoA + glycine | mitochondria | 2.3.1.29 | GCAT | -
HMR_3939 | 2-amino-3-oxoadipate + CoA ⇌ glycine + succinyl-CoA | mitochondria | 2.3.1.37 | ALAS1 or CPNE7 | 7592562
HMR_4742 | glycine + H+ + succinyl-CoA → 5-aminolevulinate + CO2 + CoA | mitochondria | 2.3.1.37 | ALAS1 or CPNE7 | 7592562
HMR_4792 | 5,10-methylene-THF + glycine + H2O ⇌ serine + THF | mitochondria | 2.1.2.1 | SHMT2 | 10762066, 6821365, 8505317
HMR_3849 | H2O + O2 + sarcosine → formaldehyde + glycine + H2O2 | peroxisome | 1.5.3.1, 1.5.99.1 | SARDH | -
HMR_3856 | H+ + methylglyoxal + NADH → D-lactaldehyde + NAD+ | cytosol | 1.1.1.79, 1.1.1.81 | GRHPR | -
HMR_4348 | threonine → 2-oxobutyrate + H+ + NH3 | cytosol | 4.3.1.19 | SDSL | -
HMR_4584 | ATP + creatine ⇌ ADP + creatine-phosphate + H+ | cytosol | 2.7.3.2 | CKB | -
HMR_4696 | choline + NAD+ → betaine_aldehyde + H+ + NADH | cytosol | 1.1.99.1 | CHDH | -
HMR_4697 | betaine_aldehyde + H2O + NAD+ → betaine + 2 H+ + NADH | cytosol | 1.2.1.8 | ALDH7A1 | 10505788, 7646513
HMR_4698 | betaine_aldehyde + H2O + NADP+ → betaine + 2 H+ + NADPH | cytosol | 1.2.1.8 | ALDH7A1 | 10505788, 7646513
N, N-Dimethylglycine:Electron-Transfer Flavoprotein Oxidoreductase (Demethylating) | formaldehyde + H+ + NADPH + sarcosine ⇌ dimethylglycine + H2O + NADP+ | cytosol | 1.5.8.4 | PDPR | -
HMR_6409 | H+ + lipoamide + NADH ⇌ dihydrolipoamide + NAD+ | mitochondria | 1.8.1.4, 2.1.2.10 | DLD and GCSH and AMT and GLDC | 2643922
HMR_7702 | glyoxalate + H+ + NADPH ⇌ glycolate + NADP+ | cytosol | 1.1.1.79, 1.1.1.81 | GRHPR | -
HMR_8441 | choline + FAD → betaine_aldehyde + FADH2 | mitochondria | 1.1.99.1 | CHDH | -
HMR_8440 | betaine_aldehyde + H2O + NAD+ → betaine + 2 H+ + NADH | mitochondria | 1.2.1.8 | ALDH7A1 | -
HMR_4788 | alanine + glyoxalate → glycine + pyruvate | mitochondria | 2.6.1.44 | AGXT2 | -
HMR_5392 | 6 ATP + 6 glutamate + THF → 6 ADP + 6 H+ + 6 Pi + THF-hexaglutamate | cytosol | 6.3.2.17 | FPGS | 16859665, 2645826, 2695555, 7027025, 7142207
HMR_5393 | 6 H2O + THF-hexaglutamate → 6 glutamate + THF | cytosol | 3.4.19.9 | GGH | 12909365, 16859665

Subsystem: Glycine, serine and threonine metabolism